faecalibacterium_taiwanense (brovolia/bacmodel): succinate fermentation to butanoate
Organism: Faecalibacterium taiwanense
11 reactions and 4 genes.

1. lactoyl-CoA:propanoate CoA-transferase (rxn01056_c0), EC 2.8.3.1, 2.8.3.8
   Propionate + Lactoyl-CoA <=> H+ + L-Lactate + Propionyl-CoA  (cytosol)
   Genes: scaffold5_size311984_112

2. Acetyl-CoA:propanoate CoA-transferase (rxn00677_c0), EC 2.8.3.1, 2.8.3.8
   Acetyl-CoA + Propionate <=> Acetate + Propionyl-CoA  (cytosol)
   Genes: scaffold5_size311984_112

3. Butanoyl-CoA:acetate CoA-transferase (rxn00875_c0), EC 2.8.3.8
   Acetate + Butyryl-CoA <=> Acetyl-CoA + Butyrate  (cytosol)
   Genes: scaffold5_size311984_112

4. Acetoacetyl-CoA:acetate CoA-transferase (rxn00990_c0), EC 2.8.3.1, 2.8.3.8
   Acetoacetyl-CoA + Acetate <=> Acetyl-CoA + Acetoacetate  (cytosol)
   Genes: scaffold2_size492260_284

5. acetyl-CoA: 4-hydroxybutanoate CoA transferase (rxn03641_c0), EC 2.8.3.-
   Acetyl-CoA + 4-Hydroxybutanoate => Acetate + 4-Hydroxybutyryl-CoA  (cytosol)
   Genes: scaffold2_size492260_284

6. rxn03798 (rxn03798_c0), EC 2.8.3.1, 2.8.3.8
   Acetate + Lactoyl-CoA <=> H+ + L-Lactate + Acetyl-CoA  (cytosol)
   Genes: scaffold5_size311984_112

7. 3-hydroxy-5-oxohexanoyl-CoA:acetate CoA-transferase (rxn07623_c0), EC 2.8.3.1, 2.8.3.8
   H+ + Acetyl-CoA + 3-Hydroxy-5-oxohexanoate <=> Acetate + 3-Hydroxy-5-oxohexanoyl-CoA  (cytosol)
   Genes: scaffold5_size311984_112

8. Acyl-CoA:acetate CoA-transferase (rxn05833_c0), EC 2.8.3.1, 2.8.3.8
   Acetate + Acyl-CoA => H+ + Acetyl-CoA + Alkanate  (cytosol)
   Genes: scaffold5_size311984_112

9. Acetyl-CoA:hexanoate-CoA transferase (rxn08733_c0), EC 2.8.3.1, 2.8.3.8
   Acetyl-CoA + Hexanoate <=> Acetate + Hexanoyl-CoA  (cytosol)
   Genes: scaffold5_size311984_112

10. RXN-8807 (rxn25164_c0), EC 2.8.3.18
   Acetyl-CoA + Succinate <=> Acetate + Succinyl-CoA  (cytosol)
   Genes: scaffold2_size492260_284

11. Butyryl-CoA dehydrogenase (Etf complex) (rxn90001_c0), EC 1.3.1.109
   2 NADH + Crotonyl-CoA + 2 Oxidizedferredoxin => 2 NAD + Butyryl-CoA + 2 Reducedferredoxin  (cytosol)
   Genes: scaffold2_size492260_290 or scaffold2_size492260_291

Genes: scaffold5_size311984_112, scaffold2_size492260_284, scaffold2_size492260_290, scaffold2_size492260_291